Model Exported from COBRA Toolbox (hongzhonglu/yeast_GEM_multi_omics_analysis): Inositol phosphate metabolism (part 1 of 2)
Organism: Saccharomyces cerevisiae S288C
144 reactions and 16 genes.

1. inositol-1,4,5-triphosphate 6-kinase, nucleus
   1D-myo-inositol 1,4,5-trisphosphate + ATP → 1D-myo-inositol 1,4,5,6-tetrakisphosphate + ADP + H+  (cytoplasm)
   Genes: ARG82
   Note: model.S(607,459) curated (PR #222)

2. inositol-1,4,5,6- tetrakisphosphate 3-kinase, nucleus
   1D-myo-inositol 1,4,5,6-tetrakisphosphate + ATP → ADP + H+ + myo-inositol 1,3,4,5,6-pentakisphosphate  (cytoplasm)
   Genes: ARG82
   Note: model.S(607,458) curated (PR #222)

3. inositol-1,3,4,5,6-pentakisphosphate 2-kinase
   ATP + myo-inositol 1,3,4,5,6-pentakisphosphate → ADP + H+ + myo-inositol hexakisphosphate  (cytoplasm)
   Genes: IPK1
   Note: model.S(607,456) curated (PR #222)

4. inositol-1,4,5-trisphosphate 3-kinase, nucleus
   1D-myo-inositol 1,4,5-trisphosphate + ATP → 1D-myo-inositol 1,3,4,5-tetrakisphosphate + ADP + H+  (cytoplasm)
   Genes: ARG82
   Note: model.S(607,460) curated (PR #222)

5. inositol-1,3,4,5-triphosphate 6-kinase, nucleus
   1D-myo-inositol 1,3,4,5-tetrakisphosphate + ATP → ADP + H+ + myo-inositol 1,3,4,5,6-pentakisphosphate  (cytoplasm)
   Genes: ARG82
   Note: model.S(607,457) curated (PR #222)

6. myo-inositol-1-phosphate synthase
   D-glucose 6-phosphate → 1D-myo-inositol 1-phosphate  (cytoplasm)
   Genes: INO1

7. myo-inositol 1-phosphatase
   1D-myo-inositol 1-phosphate + H2O → myo-inositol + phosphate  (cytoplasm)
   Genes: INM2 or INM1

8. PI synthase (1-16:1, 2-16:1), ER membrane
   CDP-diacylglycerol (1-16:1, 2-16:1) + myo-inositol → 2 H+ + CMP + 1-phosphatidyl-1D-myo-inositol (1-16:1, 2-16:1)  (cytoplasm)
   Genes: PIS1
   Note: model.S(1281,1147) curated (PR #222)

9. phosphatidylinositol 4-kinase (1-16:0, 2-16:1), nucleus
   ATP + H+ + 1-phosphatidyl-1D-myo-inositol (1-16:0, 2-16:1) → ADP + 1-phosphatidyl-1D-myo-inositol 4-phosphate (1-16:0, 2-16:1)  (cytoplasm)
   Genes: PIK1
   Note: model.S(607,1528) curated (PR #222)

10. PI 4-P 5-kinase (1-16:0, 2-16:1), nucleus
   ATP + H+ + 1-phosphatidyl-1D-myo-inositol 4-phosphate (1-16:0, 2-16:1) → ADP + 1-phosphatidyl-1D-myo-inositol 4,5-bisphosphate (1-16:0, 2-16:1)  (cytoplasm)
   Genes: MSS4
   Note: model.S(607,1544) curated (PR #222)

11. phosphatidylinositol 4-kinase (1-16:1, 2-16:1), nucleus
   ATP + H+ + 1-phosphatidyl-1D-myo-inositol (1-16:1, 2-16:1) → ADP + 1-phosphatidyl-1D-myo-inositol 4-phosphate (1-16:1, 2-16:1)  (cytoplasm)
   Genes: PIK1
   Note: model.S(607,1529) curated (PR #222)

12. PI 4-P 5-kinase (1-16:1, 2-16:1), nucleus
   ATP + H+ + 1-phosphatidyl-1D-myo-inositol 4-phosphate (1-16:1, 2-16:1) → ADP + 1-phosphatidyl-1D-myo-inositol 4,5-bisphosphate (1-16:1, 2-16:1)  (cytoplasm)
   Genes: MSS4
   Note: model.S(607,1545) curated (PR #222)

13. phosphatidylinositol 4-kinase (1-18:0, 2-16:1), nucleus
   ATP + H+ + 1-phosphatidyl-1D-myo-inositol (1-18:0, 2-16:1) → ADP + 1-phosphatidyl-1D-myo-inositol 4-phosphate (1-18:0, 2-16:1)  (cytoplasm)
   Genes: PIK1
   Note: model.S(607,1530) curated (PR #222)

14. PI 4-P 5-kinase (1-18:0, 2-16:1), nucleus
   ATP + H+ + 1-phosphatidyl-1D-myo-inositol 4-phosphate (1-18:0, 2-16:1) → ADP + 1-phosphatidyl-1D-myo-inositol 4,5-bisphosphate (1-18:0, 2-16:1)  (cytoplasm)
   Genes: MSS4
   Note: model.S(607,1546) curated (PR #222)

15. phosphatidylinositol 4-kinase (1-18:1, 2-16:1), nucleus
   ATP + H+ + 1-phosphatidyl-1D-myo-inositol (1-18:1, 2-16:1) → ADP + 1-phosphatidyl-1D-myo-inositol 4-phosphate (1-18:1, 2-16:1)  (cytoplasm)
   Genes: PIK1
   Note: model.S(607,1531) curated (PR #222)

16. PI 4-P 5-kinase (1-18:1, 2-16:1), nucleus
   ATP + H+ + 1-phosphatidyl-1D-myo-inositol 4-phosphate (1-18:1, 2-16:1) → ADP + 1-phosphatidyl-1D-myo-inositol 4,5-bisphosphate (1-18:1, 2-16:1)  (cytoplasm)
   Genes: MSS4
   Note: model.S(607,1547) curated (PR #222)

17. phosphatidylinositol 4-kinase (1-16:0, 2-18:1), nucleus
   ATP + H+ + 1-phosphatidyl-1D-myo-inositol (1-16:0, 2-18:1) → ADP + 1-phosphatidyl-1D-myo-inositol 4-phosphate (1-16:0, 2-18:1)  (cytoplasm)
   Genes: PIK1
   Note: model.S(607,1532) curated (PR #222)

18. PI 4-P 5-kinase (1-16:0, 2-18:1), nucleus
   ATP + H+ + 1-phosphatidyl-1D-myo-inositol 4-phosphate (1-16:0, 2-18:1) → ADP + 1-phosphatidyl-1D-myo-inositol 4,5-bisphosphate (1-16:0, 2-18:1)  (cytoplasm)
   Genes: MSS4
   Note: model.S(607,1548) curated (PR #222)

19. phosphatidylinositol 4-kinase (1-16:1, 2-18:1), nucleus
   ATP + H+ + 1-phosphatidyl-1D-myo-inositol (1-16:1, 2-18:1) → ADP + 1-phosphatidyl-1D-myo-inositol 4-phosphate (1-16:1, 2-18:1)  (cytoplasm)
   Genes: PIK1
   Note: model.S(607,1533) curated (PR #222)

20. PI 4-P 5-kinase (1-16:1, 2-18:1), nucleus
   ATP + H+ + 1-phosphatidyl-1D-myo-inositol 4-phosphate (1-16:1, 2-18:1) → ADP + 1-phosphatidyl-1D-myo-inositol 4,5-bisphosphate (1-16:1, 2-18:1)  (cytoplasm)
   Genes: MSS4
   Note: model.S(607,1549) curated (PR #222)

21. phosphatidylinositol 4-kinase (1-18:0, 2-18:1), nucleus
   ATP + H+ + 1-phosphatidyl-1D-myo-inositol (1-18:0, 2-18:1) → ADP + 1-phosphatidyl-1D-myo-inositol 4-phosphate (1-18:0, 2-18:1)  (cytoplasm)
   Genes: PIK1
   Note: model.S(607,1534) curated (PR #222)

22. PI 4-P 5-kinase (1-18:0, 2-18:1), nucleus
   ATP + H+ + 1-phosphatidyl-1D-myo-inositol 4-phosphate (1-18:0, 2-18:1) → ADP + 1-phosphatidyl-1D-myo-inositol 4,5-bisphosphate (1-18:0, 2-18:1)  (cytoplasm)
   Genes: MSS4
   Note: model.S(607,1550) curated (PR #222)

23. phosphatidylinositol 4-kinase (1-18:1, 2-18:1), nucleus
   ATP + H+ + 1-phosphatidyl-1D-myo-inositol (1-18:1, 2-18:1) → ADP + 1-phosphatidyl-1D-myo-inositol 4-phosphate (1-18:1, 2-18:1)  (cytoplasm)
   Genes: PIK1
   Note: model.S(607,1535) curated (PR #222)

24. PI 4-P 5-kinase (1-18:1, 2-18:1), nucleus
   ATP + H+ + 1-phosphatidyl-1D-myo-inositol 4-phosphate (1-18:1, 2-18:1) → ADP + 1-phosphatidyl-1D-myo-inositol 4,5-bisphosphate (1-18:1, 2-18:1)  (cytoplasm)
   Genes: MSS4
   Note: model.S(607,1551) curated (PR #222)

25. PI 3-P phosphatase (1-16:0, 2-16:1), ER membrane
   H2O + 1-phosphatidyl-1D-myo-inositol 3-phosphate (1-16:0, 2-16:1) → 2 H+ + phosphate + 1-phosphatidyl-1D-myo-inositol (1-16:0, 2-16:1)  (cytoplasm)
   Genes: SAC1
   Note: model.S(1281,1802) curated (PR #222)

26. PI 3-P phosphatase (1-16:1, 2-16:1), ER membrane
   H2O + 1-phosphatidyl-1D-myo-inositol 3-phosphate (1-16:1, 2-16:1) → 2 H+ + phosphate + 1-phosphatidyl-1D-myo-inositol (1-16:1, 2-16:1)  (cytoplasm)
   Genes: SAC1
   Note: model.S(1281,1803) curated (PR #222)

27. PI 3-P phosphatase (1-18:0, 2-16:1), ER membrane
   H2O + 1-phosphatidyl-1D-myo-inositol 3-phosphate (1-18:0, 2-16:1) → 2 H+ + phosphate + 1-phosphatidyl-1D-myo-inositol (1-18:0, 2-16:1)  (cytoplasm)
   Genes: SAC1
   Note: model.S(1281,1804) curated (PR #222)

28. PI 3-P phosphatase (1-18:1, 2-16:1), ER membrane
   H2O + 1-phosphatidyl-1D-myo-inositol 3-phosphate (1-18:1, 2-16:1) → 2 H+ + phosphate + 1-phosphatidyl-1D-myo-inositol (1-18:1, 2-16:1)  (cytoplasm)
   Genes: SAC1
   Note: model.S(1281,1805) curated (PR #222)

29. PI 3-P phosphatase (1-16:0, 2-18:1), ER membrane
   H2O + 1-phosphatidyl-1D-myo-inositol 3-phosphate (1-16:0, 2-18:1) → 2 H+ + phosphate + 1-phosphatidyl-1D-myo-inositol (1-16:0, 2-18:1)  (cytoplasm)
   Genes: SAC1
   Note: model.S(1281,1806) curated (PR #222)

30. PI 3-P phosphatase (1-16:1, 2-18:1), ER membrane
   H2O + 1-phosphatidyl-1D-myo-inositol 3-phosphate (1-16:1, 2-18:1) → 2 H+ + phosphate + 1-phosphatidyl-1D-myo-inositol (1-16:1, 2-18:1)  (cytoplasm)
   Genes: SAC1
   Note: model.S(1281,1807) curated (PR #222)

31. PI 3-P phosphatase (1-18:0, 2-18:1), ER membrane
   H2O + 1-phosphatidyl-1D-myo-inositol 3-phosphate (1-18:0, 2-18:1) → 2 H+ + phosphate + 1-phosphatidyl-1D-myo-inositol (1-18:0, 2-18:1)  (cytoplasm)
   Genes: SAC1
   Note: model.S(1281,1808) curated (PR #222)

32. PI 3-P phosphatase (1-18:1, 2-18:1), ER membrane
   H2O + 1-phosphatidyl-1D-myo-inositol 3-phosphate (1-18:1, 2-18:1) → 2 H+ + phosphate + 1-phosphatidyl-1D-myo-inositol (1-18:1, 2-18:1)  (cytoplasm)
   Genes: SAC1
   Note: model.S(1281,1809) curated (PR #222)

33. PI 3-P phosphatase (1-16:0, 2-16:1), Golgi membrane
   H2O + 1-phosphatidyl-1D-myo-inositol 3-phosphate (1-16:0, 2-16:1) → phosphate + 2 H+ + 1-phosphatidyl-1D-myo-inositol (1-16:0, 2-16:1)  (cytoplasm)
   Genes: SAC1
   Note: model.S(1640,1810) curated (PR #222)

34. phosphatidylinositol 4-kinase (1-16:0, 2-16:1), Golgi membrane
   H+ + 1-phosphatidyl-1D-myo-inositol (1-16:0, 2-16:1) + ATP → ADP + 1-phosphatidyl-1D-myo-inositol 4-phosphate (1-16:0, 2-16:1)  (cytoplasm)
   Genes: FRQ1 and PIK1
   Note: model.S(1640,1520) curated (PR #222)

35. PI 4-P phosphatase (1-16:0, 2-16:1), Golgi membrane
   H2O + 1-phosphatidyl-1D-myo-inositol 4-phosphate (1-16:0, 2-16:1) → phosphate + 2 H+ + 1-phosphatidyl-1D-myo-inositol (1-16:0, 2-16:1)  (cytoplasm)
   Genes: SAC1
   Note: model.S(1640,1842) curated (PR #222)

36. PI 3-P phosphatase (1-16:1, 2-16:1), Golgi membrane
   H2O + 1-phosphatidyl-1D-myo-inositol 3-phosphate (1-16:1, 2-16:1) → phosphate + 2 H+ + 1-phosphatidyl-1D-myo-inositol (1-16:1, 2-16:1)  (cytoplasm)
   Genes: SAC1
   Note: model.S(1640,1811) curated (PR #222)

37. phosphatidylinositol 4-kinase (1-16:1, 2-16:1), Golgi membrane
   H+ + ATP + 1-phosphatidyl-1D-myo-inositol (1-16:1, 2-16:1) → ADP + 1-phosphatidyl-1D-myo-inositol 4-phosphate (1-16:1, 2-16:1)  (cytoplasm)
   Genes: FRQ1 and PIK1
   Note: model.S(1640,1521) curated (PR #222)

38. PI 4-P phosphatase (1-16:1, 2-16:1), Golgi membrane
   H2O + 1-phosphatidyl-1D-myo-inositol 4-phosphate (1-16:1, 2-16:1) → phosphate + 2 H+ + 1-phosphatidyl-1D-myo-inositol (1-16:1, 2-16:1)  (cytoplasm)
   Genes: SAC1
   Note: model.S(1640,1843) curated (PR #222)

39. PI 3-P phosphatase (1-18:0, 2-16:1), Golgi membrane
   H2O + 1-phosphatidyl-1D-myo-inositol 3-phosphate (1-18:0, 2-16:1) → phosphate + 2 H+ + 1-phosphatidyl-1D-myo-inositol (1-18:0, 2-16:1)  (cytoplasm)
   Genes: SAC1
   Note: model.S(1640,1812) curated (PR #222)

40. phosphatidylinositol 4-kinase (1-18:0, 2-16:1), Golgi membrane
   H+ + ATP + 1-phosphatidyl-1D-myo-inositol (1-18:0, 2-16:1) → ADP + 1-phosphatidyl-1D-myo-inositol 4-phosphate (1-18:0, 2-16:1)  (cytoplasm)
   Genes: FRQ1 and PIK1
   Note: model.S(1640,1522) curated (PR #222)

41. PI 4-P phosphatase (1-18:0, 2-16:1), Golgi membrane
   H2O + 1-phosphatidyl-1D-myo-inositol 4-phosphate (1-18:0, 2-16:1) → phosphate + 2 H+ + 1-phosphatidyl-1D-myo-inositol (1-18:0, 2-16:1)  (cytoplasm)
   Genes: SAC1
   Note: model.S(1640,1844) curated (PR #222)

42. PI 3-P phosphatase (1-18:1, 2-16:1), Golgi membrane
   H2O + 1-phosphatidyl-1D-myo-inositol 3-phosphate (1-18:1, 2-16:1) → phosphate + 2 H+ + 1-phosphatidyl-1D-myo-inositol (1-18:1, 2-16:1)  (cytoplasm)
   Genes: SAC1
   Note: model.S(1640,1813) curated (PR #222)

43. phosphatidylinositol 4-kinase (1-18:1, 2-16:1), Golgi membrane
   H+ + ATP + 1-phosphatidyl-1D-myo-inositol (1-18:1, 2-16:1) → ADP + 1-phosphatidyl-1D-myo-inositol 4-phosphate (1-18:1, 2-16:1)  (cytoplasm)
   Genes: FRQ1 and PIK1
   Note: model.S(1640,1523) curated (PR #222)

44. PI 4-P phosphatase (1-18:1, 2-16:1), Golgi membrane
   H2O + 1-phosphatidyl-1D-myo-inositol 4-phosphate (1-18:1, 2-16:1) → phosphate + 2 H+ + 1-phosphatidyl-1D-myo-inositol (1-18:1, 2-16:1)  (cytoplasm)
   Genes: SAC1
   Note: model.S(1640,1845) curated (PR #222)

45. PI 3-P phosphatase (1-16:0, 2-18:1), Golgi membrane
   H2O + 1-phosphatidyl-1D-myo-inositol 3-phosphate (1-16:0, 2-18:1) → phosphate + 2 H+ + 1-phosphatidyl-1D-myo-inositol (1-16:0, 2-18:1)  (cytoplasm)
   Genes: SAC1
   Note: model.S(1640,1814) curated (PR #222)

46. phosphatidylinositol 4-kinase (1-16:0, 2-18:1), Golgi membrane
   H+ + ATP + 1-phosphatidyl-1D-myo-inositol (1-16:0, 2-18:1) → ADP + 1-phosphatidyl-1D-myo-inositol 4-phosphate (1-16:0, 2-18:1)  (cytoplasm)
   Genes: FRQ1 and PIK1
   Note: model.S(1640,1524) curated (PR #222)

47. PI 4-P phosphatase (1-16:0, 2-18:1), Golgi membrane
   H2O + 1-phosphatidyl-1D-myo-inositol 4-phosphate (1-16:0, 2-18:1) → phosphate + 2 H+ + 1-phosphatidyl-1D-myo-inositol (1-16:0, 2-18:1)  (cytoplasm)
   Genes: SAC1
   Note: model.S(1640,1846) curated (PR #222)

48. PI 3-P phosphatase (1-16:1, 2-18:1), Golgi membrane
   H2O + 1-phosphatidyl-1D-myo-inositol 3-phosphate (1-16:1, 2-18:1) → phosphate + 2 H+ + 1-phosphatidyl-1D-myo-inositol (1-16:1, 2-18:1)  (cytoplasm)
   Genes: SAC1
   Note: model.S(1640,1815) curated (PR #222)

49. phosphatidylinositol 4-kinase (1-16:1, 2-18:1), Golgi membrane
   H+ + ATP + 1-phosphatidyl-1D-myo-inositol (1-16:1, 2-18:1) → ADP + 1-phosphatidyl-1D-myo-inositol 4-phosphate (1-16:1, 2-18:1)  (cytoplasm)
   Genes: FRQ1 and PIK1
   Note: model.S(1640,1525) curated (PR #222)

50. PI 4-P phosphatase (1-16:1, 2-18:1), Golgi membrane
   H2O + 1-phosphatidyl-1D-myo-inositol 4-phosphate (1-16:1, 2-18:1) → phosphate + 2 H+ + 1-phosphatidyl-1D-myo-inositol (1-16:1, 2-18:1)  (cytoplasm)
   Genes: SAC1
   Note: model.S(1640,1847) curated (PR #222)

51. PI 3-P phosphatase (1-18:0, 2-18:1), Golgi membrane
   H2O + 1-phosphatidyl-1D-myo-inositol 3-phosphate (1-18:0, 2-18:1) → phosphate + 2 H+ + 1-phosphatidyl-1D-myo-inositol (1-18:0, 2-18:1)  (cytoplasm)
   Genes: SAC1
   Note: model.S(1640,1816) curated (PR #222)

52. phosphatidylinositol 4-kinase (1-18:0, 2-18:1), Golgi membrane
   H+ + ATP + 1-phosphatidyl-1D-myo-inositol (1-18:0, 2-18:1) → ADP + 1-phosphatidyl-1D-myo-inositol 4-phosphate (1-18:0, 2-18:1)  (cytoplasm)
   Genes: FRQ1 and PIK1
   Note: model.S(1640,1526) curated (PR #222)

53. PI 4-P phosphatase (1-18:0, 2-18:1), Golgi membrane
   H2O + 1-phosphatidyl-1D-myo-inositol 4-phosphate (1-18:0, 2-18:1) → phosphate + 2 H+ + 1-phosphatidyl-1D-myo-inositol (1-18:0, 2-18:1)  (cytoplasm)
   Genes: SAC1
   Note: model.S(1640,1848) curated (PR #222)

54. PI 3-P phosphatase (1-18:1, 2-18:1), Golgi membrane
   H2O + 1-phosphatidyl-1D-myo-inositol 3-phosphate (1-18:1, 2-18:1) → phosphate + 2 H+ + 1-phosphatidyl-1D-myo-inositol (1-18:1, 2-18:1)  (cytoplasm)
   Genes: SAC1
   Note: model.S(1640,1817) curated (PR #222)

55. phosphatidylinositol 4-kinase (1-18:1, 2-18:1), Golgi membrane
   H+ + ATP + 1-phosphatidyl-1D-myo-inositol (1-18:1, 2-18:1) → ADP + 1-phosphatidyl-1D-myo-inositol 4-phosphate (1-18:1, 2-18:1)  (cytoplasm)
   Genes: FRQ1 and PIK1
   Note: model.S(1640,1527) curated (PR #222)

56. PI 4-P phosphatase (1-18:1, 2-18:1), Golgi membrane
   H2O + 1-phosphatidyl-1D-myo-inositol 4-phosphate (1-18:1, 2-18:1) → phosphate + 2 H+ + 1-phosphatidyl-1D-myo-inositol (1-18:1, 2-18:1)  (cytoplasm)
   Genes: SAC1
   Note: model.S(1640,1849) curated (PR #222)

57. PI 4-P phosphatase (1-16:0, 2-16:1), ER membrane
   H2O + 1-phosphatidyl-1D-myo-inositol 4-phosphate (1-16:0, 2-16:1) → 2 H+ + phosphate + 1-phosphatidyl-1D-myo-inositol (1-16:0, 2-16:1)  (cytoplasm)
   Genes: SAC1
   Note: model.S(1281,1834) curated (PR #222)

58. PI 4-P phosphatase (1-16:1, 2-16:1), ER membrane
   H2O + 1-phosphatidyl-1D-myo-inositol 4-phosphate (1-16:1, 2-16:1) → 2 H+ + phosphate + 1-phosphatidyl-1D-myo-inositol (1-16:1, 2-16:1)  (cytoplasm)
   Genes: SAC1
   Note: model.S(1281,1835) curated (PR #222)

59. PI 4-P phosphatase (1-18:0, 2-16:1), ER membrane
   H2O + 1-phosphatidyl-1D-myo-inositol 4-phosphate (1-18:0, 2-16:1) → 2 H+ + phosphate + 1-phosphatidyl-1D-myo-inositol (1-18:0, 2-16:1)  (cytoplasm)
   Genes: SAC1
   Note: model.S(1281,1836) curated (PR #222)

60. PI 4-P phosphatase (1-18:1, 2-16:1), ER membrane
   H2O + 1-phosphatidyl-1D-myo-inositol 4-phosphate (1-18:1, 2-16:1) → 2 H+ + phosphate + 1-phosphatidyl-1D-myo-inositol (1-18:1, 2-16:1)  (cytoplasm)
   Genes: SAC1
   Note: model.S(1281,1837) curated (PR #222)

61. PI 4-P phosphatase (1-16:0, 2-18:1), ER membrane
   H2O + 1-phosphatidyl-1D-myo-inositol 4-phosphate (1-16:0, 2-18:1) → 2 H+ + phosphate + 1-phosphatidyl-1D-myo-inositol (1-16:0, 2-18:1)  (cytoplasm)
   Genes: SAC1
   Note: model.S(1281,1838) curated (PR #222)

62. PI 4-P phosphatase (1-16:1, 2-18:1), ER membrane
   H2O + 1-phosphatidyl-1D-myo-inositol 4-phosphate (1-16:1, 2-18:1) → 2 H+ + phosphate + 1-phosphatidyl-1D-myo-inositol (1-16:1, 2-18:1)  (cytoplasm)
   Genes: SAC1
   Note: model.S(1281,1839) curated (PR #222)

63. PI 4-P phosphatase (1-18:0, 2-18:1), ER membrane
   H2O + 1-phosphatidyl-1D-myo-inositol 4-phosphate (1-18:0, 2-18:1) → 2 H+ + phosphate + 1-phosphatidyl-1D-myo-inositol (1-18:0, 2-18:1)  (cytoplasm)
   Genes: SAC1
   Note: model.S(1281,1840) curated (PR #222)

64. PI 4-P phosphatase (1-18:1, 2-18:1), ER membrane
   H2O + 1-phosphatidyl-1D-myo-inositol 4-phosphate (1-18:1, 2-18:1) → 2 H+ + phosphate + 1-phosphatidyl-1D-myo-inositol (1-18:1, 2-18:1)  (cytoplasm)
   Genes: SAC1
   Note: model.S(1281,1841) curated (PR #222)

65. PI 3,5-P2 phosphatase (1-16:0, 2-16:1), cell envelope
   H2O + 1-phosphatidyl-1D-myo-inositol 3,5-bisphosphate (1-16:0, 2-16:1) → 2 H+ + 1-phosphatidyl-1D-myo-inositol 3-phosphate (1-16:0, 2-16:1) + phosphate  (cytoplasm)
   Genes: INP52 or INP53
   Note: model.S(600,1850) curated (PR #222)

66. PI 3-P phosphatase (1-16:0, 2-16:1), cell envelope
   H2O + 1-phosphatidyl-1D-myo-inositol 3-phosphate (1-16:0, 2-16:1) → 2 H+ + 1-phosphatidyl-1D-myo-inositol (1-16:0, 2-16:1) + phosphate  (cytoplasm)
   Genes: INP52 or INP53
   Note: model.S(600,1786) curated (PR #222)

67. phosphatidylinositol 4-kinase (1-16:0, 2-16:1), cell envelope
   H+ + ATP + 1-phosphatidyl-1D-myo-inositol (1-16:0, 2-16:1) → ADP + 1-phosphatidyl-1D-myo-inositol 4-phosphate (1-16:0, 2-16:1)  (cytoplasm)
   Genes: LSB6 or STT4
   Note: model.S(600,1504) curated (PR #222)

68. PI 4-P 5-kinase (1-16:0, 2-16:1), cell envelope
   H+ + ATP + 1-phosphatidyl-1D-myo-inositol 4-phosphate (1-16:0, 2-16:1) → ADP + 1-phosphatidyl-1D-myo-inositol 4,5-bisphosphate (1-16:0, 2-16:1)  (cytoplasm)
   Genes: MSS4
   Note: model.S(600,1552) curated (PR #222)

69. PI 4,5-P2 phosphatase (1-16:0, 2-16:1), cell envelope
   1-phosphatidyl-1D-myo-inositol 4,5-bisphosphate (1-16:0, 2-16:1) + H2O → 2 H+ + 1-phosphatidyl-1D-myo-inositol 4-phosphate (1-16:0, 2-16:1) + phosphate  (cytoplasm)
   Genes: INP51 or INP52 or INP53
   Note: model.S(600,1866) curated (PR #222)

70. PI 4-P phosphatase (1-16:0, 2-16:1), cell envelope
   1-phosphatidyl-1D-myo-inositol 4-phosphate (1-16:0, 2-16:1) + H2O → 2 H+ + 1-phosphatidyl-1D-myo-inositol (1-16:0, 2-16:1) + phosphate  (cytoplasm)
   Genes: INP52 or INP53
   Note: model.S(600,1818) curated (PR #222)

71. PI 3,5-P2 phosphatase (1-16:1, 2-16:1), cell envelope
   H2O + 1-phosphatidyl-1D-myo-inositol 3,5-bisphosphate (1-16:1, 2-16:1) → 2 H+ + phosphate + 1-phosphatidyl-1D-myo-inositol 3-phosphate (1-16:1, 2-16:1)  (cytoplasm)
   Genes: INP52 or INP53
   Note: model.S(600,1851) curated (PR #222)

72. PI 3-P phosphatase (1-16:1, 2-16:1), cell envelope
   H2O + 1-phosphatidyl-1D-myo-inositol 3-phosphate (1-16:1, 2-16:1) → 2 H+ + 1-phosphatidyl-1D-myo-inositol (1-16:1, 2-16:1) + phosphate  (cytoplasm)
   Genes: INP52 or INP53
   Note: model.S(600,1787) curated (PR #222)

73. phosphatidylinositol 4-kinase (1-16:1, 2-16:1), cell envelope
   H+ + ATP + 1-phosphatidyl-1D-myo-inositol (1-16:1, 2-16:1) → ADP + 1-phosphatidyl-1D-myo-inositol 4-phosphate (1-16:1, 2-16:1)  (cytoplasm)
   Genes: LSB6 or STT4
   Note: model.S(600,1505) curated (PR #222)

74. PI 4-P 5-kinase (1-16:1, 2-16:1), cell envelope
   H+ + ATP + 1-phosphatidyl-1D-myo-inositol 4-phosphate (1-16:1, 2-16:1) → ADP + 1-phosphatidyl-1D-myo-inositol 4,5-bisphosphate (1-16:1, 2-16:1)  (cytoplasm)
   Genes: MSS4
   Note: model.S(600,1553) curated (PR #222)

75. PI 4,5-P2 phosphatase (1-16:1, 2-16:1), cell envelope
   1-phosphatidyl-1D-myo-inositol 4,5-bisphosphate (1-16:1, 2-16:1) + H2O → 2 H+ + 1-phosphatidyl-1D-myo-inositol 4-phosphate (1-16:1, 2-16:1) + phosphate  (cytoplasm)
   Genes: INP51 or INP52 or INP53
   Note: model.S(600,1867) curated (PR #222)